378_genome (pavan-kumar-s/community_modelling): 6-hydroxymethyl-dihydropterin diphosphate biosynthesis I
Organism: an organism or community that the file does not name
5 reactions and 1 gene.

- H2O + GTP → 2 H+ + Formate + 7,8-Dihydroneopterin 3'-triphosphate in the cytosol. GTP 7,8-8,9-dihydrolase (EC 3.5.4.16), encoded by NODE_2_357606_357064.
- H2O + Formamidopyrimidine nucleoside triphosphate ⇌ H+ + Formate + 2,5-Diaminopyrimidine nucleoside triphosphate in the cytosol. formamidopyrimidine nucleoside triphosphate amidohydrolase (EC 3.5.4.16), encoded by NODE_2_357606_357064.
- 2,5-Diaminopyrimidine nucleoside triphosphate ⇌ 2,5-Diamino-6-(5'-triphosphoryl-3',4'-trihydroxy-2'-oxopentyl)- amino-4-oxopyrimidine in the cytosol. 2,5-Diaminopyrimidine nucleoside triphosphate mutase (EC 3.5.4.16), encoded by NODE_2_357606_357064.
- 2,5-Diamino-6-(5'-triphosphoryl-3',4'-trihydroxy-2'-oxopentyl)- amino-4-oxopyrimidine → H2O + 7,8-Dihydroneopterin 3'-triphosphate in the cytosol. 2-Amino-4-hydroxy-6-(erythro-1,2,3-trihydroxypropyl) dihydropteridine triphosphate hydrolase (EC 3.5.4.16), encoded by NODE_2_357606_357064.
- H2O + GTP → H+ + Formamidopyrimidine nucleoside triphosphate in the cytosol. GTP 8,9-hydrolase (EC 3.5.4.16), encoded by NODE_2_357606_357064.